Pathway: Streptomycin biosynthesis - Burkholderia pseudomallei MSHR305
KEGG pathway bpse00521
Organism: Burkholderia pseudomallei MSHR305 (Prokaryotes > Bacteria > Betaproteobacteria > Burkholderia)
Projected from a reference pathway through KEGG orthologs, so not all of it need apply to this organism.
Class: Metabolism > Biosynthesis of other secondary metabolites

Streptomycin is an aminocyclitol-aminoglycoside antibiotic produced by Streptomyces griseus. Streptomycin consists of aminocyclitol (streptidine), 6-deoxyhexose (streptose), and N-methyl-L-glucosamine moieties, which are formed by independent biosynthetic pathways. All of the moieties are derived from D-glucose. The streptidine moiety is synthesized via myo-inositol, which is then oxidized at C-1 and transaminated to give scyllo-inosamine. After phosphorylation, the compound is transamidinated by arginine. The same procedure is repeated at the C-3 position. The streptose moiety is made from D-glucose via a dTDP-glucose pathway. The exact biosynthetic route for the N-methyl-L-glucosamine moiety is unknown, though the biosynthetic gene cluster have been proposed.

dTDP-L-Rha biosynthesis, Glc-1P => dTDP-L-Rha (module M00793, complete in this genome):
Step 1: D-Glucose 1-phosphate => dTDP-glucose. dTTP + D-Glucose 1-phosphate <=> Diphosphate + dTDP-glucose (R02328, EC 2.7.7.24). Catalysed by glucose-1-phosphate thymidylyltransferase: rfbA (BDL_2761).
Step 2: dTDP-glucose => dTDP-4-oxo-6-deoxy-D-glucose. dTDP-glucose <=> dTDP-4-oxo-6-deoxy-D-glucose + H2O (R06513, EC 4.2.1.46). Catalysed by dTDP-glucose 4,6-dehydratase: rfbB (BDL_2760).
Step 3: dTDP-4-oxo-6-deoxy-D-glucose <=> dTDP-4-dehydro-beta-L-rhamnose (R06514, EC 5.1.3.13). Catalysed by dTDP-4-dehydrorhamnose 3,5-epimerase: rfbC (BDL_2762).
Step 4: dTDP-4-dehydro-beta-L-rhamnose => dTDP-L-rhamnose. dTDP-L-rhamnose + NADP+ <=> dTDP-4-dehydro-beta-L-rhamnose + NADPH + H+ (R02777, EC 1.1.1.133). Catalysed by dTDP-4-dehydrorhamnose reductase: rfbD (BDL_2763).

Further reactions:
  D-Glucose 1-phosphate <=> D-Glucose 6-phosphate (R08639, EC 5.4.2.2). Catalysed by phosphomannomutase / phosphoglucomutase: BDL_2780.
  1D-myo-Inositol 3-phosphate => myo-Inositol. 1D-myo-Inositol 3-phosphate + H2O <=> myo-Inositol + Orthophosphate (R01187, EC 3.1.3.25). Catalysed by myo-inositol-1(or 4)-monophosphatase: BDL_3293.
  myo-Inositol => 2,4,6/3,5-Pentahydroxycyclohexanone. myo-Inositol + NAD+ <=> 2,4,6/3,5-Pentahydroxycyclohexanone + NADH + H+ (R01183, EC 1.1.1.18). Catalysed by myo-inositol 2-dehydrogenase / D-chiro-inositol 1-dehydrogenase: BDL_523, BDL_524.
  D-Glucose => D-Glucose 6-phosphate. ATP + D-Glucose <=> ADP + D-Glucose 6-phosphate (R00299, EC 2.7.1.2). Catalysed by glucokinase: glk (BDL_2834).

Modules complete in this genome:
  dTDP-L-Rha biosynthesis, Glc-1P => dTDP-L-Rha (M00793)
